BF_BR (itsamit/BovineGut): Phenylalanine, tyrosine and tryptophan biosynthesis
Organism: an organism or community that the file does not name
40 reactions and 31 genes.
The model file names no subsystems; reactions are grouped by the subsystem or pathway that their identifiers have in BiGG, VMH, KEGG or MetaCyc, so a group may be only a fragment of its pathway.

1. L arogenate NADP plus oxidoreductase, EC 1.3.1.78, 1.3.1.79
   Pretyrosine + NADP → L-Tyrosine + NADPH + CO2  (c0br)
   Genes: fig|6666666.1104739.peg.535

2. ATP:shikimate 3-phosphotransferase, EC 2.7.1.71
   Shikimate + ATP → 3-phosphoshikimate + ADP + H+  (c0br)
   Genes: fig|6666666.1104739.peg.176

3. Phosphoenolpyruvate:3-phosphoshikimate 5-O-(1-carboxyvinyl)-transferase, EC 2.5.1.19
   Phosphoenolpyruvate + 3-phosphoshikimate ⇌ Phosphate + 5-O--1-Carboxyvinyl-3-phosphoshikimate  (c0br)

4. 5 O 1 Carboxyvinyl 3 phosphoshikimate phosphate lyase chorismate forming, EC 4.2.3.5
   5-O--1-Carboxyvinyl-3-phosphoshikimate → Phosphate + Chorismate  (c0br)
   Genes: fig|6666666.1104739.peg.175

5. Chorismate pyruvate-lyase (amino-accepting), EC 4.1.3.27
   L-Glutamine + Chorismate → Pyruvate + L-Glutamate + H+ + Anthranilate  (c0br)
   Genes: (fig|6666666.1104739.peg.270) and (fig|6666666.1104739.peg.1165)

6. N 5 Phospho D ribosylanthranilate pyrophosphate phosphoribosyl transferase, EC 2.4.2.18
   Anthranilate + PRPP → N-5-phosphoribosyl-anthranilate + PPi + H+  (c0br)
   Genes: fig|6666666.1104739.peg.488

7. N-(5-Phospho-beta-D-ribosyl)anthranilate ketol-isomerase, EC 5.3.1.24
   N-5-phosphoribosyl-anthranilate ⇌ 1-(2-carboxyphenylamino)-1-deoxyribulose 5-phosphate  (c0br)

8. 1 2 Carboxyphenylamino 1 deoxy D ribulose 5 phosphate carboxy lyasecyclizing, EC 4.1.1.48
   1-(2-carboxyphenylamino)-1-deoxyribulose 5-phosphate + H+ → H2O + CO2 + Indoleglycerol phosphate  (c0br)
   Genes: fig|6666666.1104739.peg.271

9. 1S 2R 1 C indol 3 ylglycerol 3 phosphate D glyceraldehyde 3 phosphate lyase, EC 4.1.2.8, 4.2.1.20
   Indoleglycerol phosphate ⇌ Glyceraldehyde3-phosphate + indol  (c0br)
   Genes: (fig|6666666.1104739.peg.272) and (fig|6666666.1104739.peg.271)

10. L serine hydro lyase adding indole L tryptophan forming, EC 4.2.1.122, 4.2.1.20
   L-Serine + indol → H2O + L-Tryptophan  (c0br)
   Genes: (fig|6666666.1104739.peg.272) and (fig|6666666.1104739.peg.271)

11. chorismate pyruvate lyase amino accepting anthranilate forming, EC 4.1.3.27
   NH3 + Chorismate → H2O + Pyruvate + H+ + Anthranilate  (c0br)
   Genes: (fig|6666666.1104739.peg.1165) and (fig|6666666.1104739.peg.270)

12. Chorismate pyruvatemutase, EC 5.4.99.5
   Chorismate → Prephenate  (c0br)

13. prephenate hydro lyase decarboxylating phenylpyruvate forming, EC 4.2.1.51, 4.2.1.91
   Prephenate + H+ → Phenylpyruvate + H2O + CO2  (c0br)
   Genes: fig|6666666.1104739.peg.536

14. L arogenate 2 oxoglutarate aminotransferase, EC 2.6.1.57, 2.6.1.78
   Oxaloacetate + Pretyrosine ⇌ L-Aspartate + Prephenate  (c0br)
   Genes: fig|6666666.1104739.peg.1601

15. Prephenate:NAD+ oxidoreductase(decarboxylating), EC 1.3.1.12
   NAD + Prephenate → NADH + CO2 + p-hydroxyphenylpyruvate  (c0br)

16. Shikimate NADP plus 3 oxidoreductase, EC 1.1.1.25, 1.1.1.282
   NADP + Shikimate ⇌ 3-Dehydroshikimate + NADPH + H+  (c0br)
   Genes: fig|6666666.1104739.peg.387

17. Phosphoenolpyruvate D erythrose 4 phosphate C 1 carboxyvinyltransferase phosphate hydrolysing 2 carboxy 2 oxoethyl forming, EC 2.5.1.54, 4.1.2.15
   H2O + Phosphoenolpyruvate + D-Erythrose4-phosphate → Phosphate + DAHP  (c0br)
   Genes: (fig|6666666.1104739.peg.994 or fig|6666666.1104739.peg.995) and unknown genes

18. 2 Dehydro 3 deoxy D arabino heptonate 7 phosphate phosphate lyase cyclyzing, EC 4.2.3.4
   DAHP → 5-Dehydroquinate + Phosphate  (c0br)
   Genes: fig|6666666.1104739.peg.176

19. 3-Dehydroquinate hydro-lyase, EC 4.2.1.10
   5-Dehydroquinate → H2O + 3-Dehydroshikimate  (c0br)
   Genes: fig|6666666.1104739.peg.177

20. L-arogenate:NAD+ oxidoreductase, EC 1.3.1.43, 1.3.1.79
   NAD + Pretyrosine → NADH + CO2 + L-Tyrosine  (c0br)
   Genes: fig|6666666.1104739.peg.535

21. ATP:shikimate 3-phosphotransferase, EC 2.7.1.71
   Shikimate + ATP ⇌ 3-phosphoshikimate + ADP + H+  (c0bf)
   Genes: fig|6666666.1032887.peg.3744 or fig|6666666.1032887.peg.623

22. Phosphoenolpyruvate:3-phosphoshikimate 5-O-(1-carboxyvinyl)-transferase, EC 2.5.1.19
   Phosphoenolpyruvate + 3-phosphoshikimate ⇌ Phosphate + 5-O--1-Carboxyvinyl-3-phosphoshikimate  (c0bf)

23. 5 O 1 Carboxyvinyl 3 phosphoshikimate phosphate lyase chorismate forming, EC 4.2.3.5
   5-O--1-Carboxyvinyl-3-phosphoshikimate → Phosphate + Chorismate  (c0bf)
   Genes: fig|6666666.1032887.peg.41

24. Chorismate pyruvate-lyase (amino-accepting), EC 4.1.3.27
   Chorismate + L-Glutamine → Anthranilate + Pyruvate + L-Glutamate + H+  (c0bf)
   Genes: (fig|6666666.1032887.peg.937) and (fig|6666666.1032887.peg.938)

25. N 5 Phospho D ribosylanthranilate pyrophosphate phosphoribosyl transferase, EC 2.4.2.18
   Anthranilate + PRPP → PPi + H+ + N-5-phosphoribosyl-anthranilate  (c0bf)
   Genes: fig|6666666.1032887.peg.3305

26. N-(5-Phospho-beta-D-ribosyl)anthranilate ketol-isomerase, EC 5.3.1.24
   N-5-phosphoribosyl-anthranilate ⇌ 1-(2-carboxyphenylamino)-1-deoxyribulose 5-phosphate  (c0bf)
   Genes: fig|6666666.1032887.peg.3303

27. 1 2 Carboxyphenylamino 1 deoxy D ribulose 5 phosphate carboxy lyasecyclizing, EC 4.1.1.48
   H+ + 1-(2-carboxyphenylamino)-1-deoxyribulose 5-phosphate → H2O + CO2 + Indoleglycerol phosphate  (c0bf)
   Genes: fig|6666666.1032887.peg.3304

28. 1S 2R 1 C indol 3 ylglycerol 3 phosphate D glyceraldehyde 3 phosphate lyase, EC 4.1.2.8, 4.2.1.20
   Indoleglycerol phosphate ⇌ Glyceraldehyde3-phosphate + indol  (c0bf)
   Genes: (fig|6666666.1032887.peg.3302) and (fig|6666666.1032887.peg.3301)

29. L serine hydro lyase adding indole L tryptophan forming, EC 4.2.1.122, 4.2.1.20
   L-Serine + indol → L-Tryptophan + H2O  (c0bf)
   Genes: (fig|6666666.1032887.peg.3302) and (fig|6666666.1032887.peg.3301)

30. chorismate pyruvate lyase amino accepting anthranilate forming, EC 4.1.3.27
   NH3 + Chorismate → H2O + Pyruvate + H+ + Anthranilate  (c0bf)
   Genes: (fig|6666666.1032887.peg.937) and (fig|6666666.1032887.peg.938)

31. Chorismate pyruvatemutase, EC 5.4.99.5
   Chorismate → Prephenate  (c0bf)

32. Prephenate:NAD+ oxidoreductase(decarboxylating), EC 1.3.1.12
   Prephenate + NAD → p-hydroxyphenylpyruvate + NADH + CO2  (c0bf)
   Genes: fig|6666666.1032887.peg.2375

33. Prephenate:NADP+ oxidoreductase(decarboxylating), EC 1.3.1.13
   NADP + Prephenate → NADPH + CO2 + p-hydroxyphenylpyruvate  (c0bf)
   Genes: fig|6666666.1032887.peg.2375

34. prephenate hydro lyase decarboxylating phenylpyruvate forming, EC 4.2.1.51, 4.2.1.91
   H+ + Prephenate → Phenylpyruvate + H2O + CO2  (c0bf)
   Genes: fig|6666666.1032887.peg.957 or fig|6666666.1032887.peg.3545

35. L arogenate 2 oxoglutarate aminotransferase, EC 2.6.1.57, 2.6.1.78
   Pretyrosine + Oxaloacetate ⇌ L-Aspartate + Prephenate  (c0bf)
   Genes: fig|6666666.1032887.peg.4031

36. L arogenate hydro lyase decarboxylating L phenylalanine forming, EC 4.2.1.51, 4.2.1.91
   H+ + Pretyrosine → H2O + CO2 + L-Phenylalanine  (c0bf)
   Genes: fig|6666666.1032887.peg.3545

37. Phosphoenolpyruvate D erythrose 4 phosphate C 1 carboxyvinyltransferase phosphate hydrolysing 2 carboxy 2 oxoethyl forming, EC 2.5.1.54, 4.1.2.15
   H2O + Phosphoenolpyruvate + D-Erythrose4-phosphate → Phosphate + DAHP  (c0bf)
   Genes: unknown genes and (fig|6666666.1032887.peg.923)

38. 2 Dehydro 3 deoxy D arabino heptonate 7 phosphate phosphate lyase cyclyzing, EC 4.2.3.4
   DAHP → 5-Dehydroquinate + Phosphate  (c0bf)
   Genes: fig|6666666.1032887.peg.1113

39. 3-Dehydroquinate hydro-lyase, EC 4.2.1.10
   5-Dehydroquinate → 3-Dehydroshikimate + H2O  (c0bf)
   Genes: fig|6666666.1032887.peg.622

40. Shikimate:NADP+ 3-oxidoreductase, EC 1.1.1.25, 1.1.1.282
   NADP + Shikimate ⇌ NADPH + H+ + 3-Dehydroshikimate  (c0bf)